Phenylalanine metabolism - Novosphingobium sp. P6W
KEGG pathway nov00360
Organism: Novosphingobium sp. P6W (Prokaryotes > Bacteria > Alphaproteobacteria > Novosphingobium)
Projected from a reference pathway through KEGG orthologs, so not all of it need apply to this organism.
Only part of this genome's gene assignments is listed here.
Class: Metabolism > Amino acid metabolism

Trans-cinnamate degradation, trans-cinnamate => acetyl-CoA (module M00545, partly present)
Step 1: trans-Cinnamate => cis-3-(3-Carboxyethenyl)-3,5-cyclohexadiene-1,2-diol. trans-Cinnamate + Oxygen + NADH + H+ <=> cis-3-(3-Carboxyethenyl)-3,5-cyclohexadiene-1,2-diol + NAD+ (R06783, EC 1.14.12.19). Catalysed by 3-phenylpropionate/trans-cinnamate dioxygenase ferredoxin reductase component: TQ38_016535.
Step 2: cis-3-(3-Carboxyethenyl)-3,5-cyclohexadiene-1,2-diol => trans-2,3-Dihydroxycinnamate. Reaction R06785.
Step 3: From the substrate of step 1: trans-Cinnamate => trans-3-Hydroxycinnamate. Reaction R06781.
Step 4: trans-3-Hydroxycinnamate => trans-2,3-Dihydroxycinnamate. trans-3-Hydroxycinnamate + Oxygen + NADH + H+ <=> trans-2,3-Dihydroxycinnamate + H2O + NAD+ (R06787, EC 1.14.13.127). Catalysed by 3-(3-hydroxy-phenyl)propionate hydroxylase: TQ38_019325.
Step 5: trans-2,3-Dihydroxycinnamate => 2-Hydroxy-6-ketononatrienedioate. Reaction R06788.
Step 6: 2-Hydroxy-6-ketononatrienedioate => 2-Hydroxy-2,4-pentadienoate. Reaction R06789.
Step 7: 2-Hydroxy-2,4-pentadienoate => 4-Hydroxy-2-oxopentanoate. 2-Hydroxy-2,4-pentadienoate + H2O <=> 4-Hydroxy-2-oxopentanoate (R02601, EC 4.2.1.80). Catalysed by 2-keto-4-pentenoate hydratase: TQ38_024195.
Step 8: 4-Hydroxy-2-oxopentanoate => Acetaldehyde. Acetaldehyde + Pyruvate <=> 4-Hydroxy-2-oxopentanoate (R00750, EC 4.1.3.39). Catalysed by 4-hydroxy 2-oxovalerate aldolase: dmpG (TQ38_027305).
Step 9: Acetaldehyde <=> Acetyl-CoA. Acetaldehyde + CoA + NAD+ <=> Acetyl-CoA + NADH + H+ (R00228, EC 1.2.1.10). Catalysed by acetaldehyde dehydrogenase: TQ38_027300.

Further reactions
- 2-(1,2-Epoxy-1,2-dihydrophenyl)acetyl-CoA <=> 2-Oxepin-2(3H)-ylideneacetyl-CoA (R09837, EC 5.3.3.18). Catalysed by 2-(1,2-epoxy-1,2-dihydrophenyl)acetyl-CoA isomerase: TQ38_011570, TQ38_024510.
- 3-Oxo-5,6-dehydrosuberyl-CoA => 5-Carboxy-2-pentenoyl-CoA. 3-Oxo-5,6-dehydrosuberyl-CoA + CoA <=> 5-Carboxy-2-pentenoyl-CoA + Acetyl-CoA (R09839, EC 2.3.1.223). Catalysed by 2-(1,2-epoxy-1,2-dihydrophenyl)acetyl-CoA isomerase: TQ38_011570, TQ38_024510.
- 5-Carboxy-2-pentenoyl-CoA => (3S)-3-Hydroxyadipyl-CoA. 5-Carboxy-2-pentenoyl-CoA + H2O <=> (3S)-3-Hydroxyadipyl-CoA (R06942, EC 4.2.1.17). Catalysed by enoyl-CoA hydratase: TQ38_006900.
- (3S)-3-Hydroxyadipyl-CoA => 3-Oxoadipyl-CoA. (3S)-3-Hydroxyadipyl-CoA + NAD+ <=> 3-Oxoadipyl-CoA + NADH + H+ (R06941, EC 1.1.1.157). Catalysed by 3-hydroxybutyryl-CoA dehydrogenase: TQ38_001225.
- 3-(3-Hydroxyphenyl)propanoic acid => 3-(2,3-Dihydroxyphenyl)propanoate. 3-(3-Hydroxyphenyl)propanoic acid + Oxygen + NADH + H+ <=> 3-(2,3-Dihydroxyphenyl)propanoate + H2O + NAD+ (R06786, EC 1.14.13.127). Catalysed by 3-(3-hydroxy-phenyl)propionate hydroxylase: TQ38_019325.
- Phenylpropanoate => cis-3-(Carboxy-ethyl)-3,5-cyclo-hexadiene-1,2-diol. Phenylpropanoate + Oxygen + NADH + H+ <=> cis-3-(Carboxy-ethyl)-3,5-cyclo-hexadiene-1,2-diol + NAD+ (R06782, EC 1.14.12.19). Catalysed by 3-phenylpropionate/trans-cinnamate dioxygenase ferredoxin reductase component: TQ38_016535.
- Phenylpyruvate <=> L-Phenylalanine. L-Phenylalanine + 2-Oxoglutarate <=> Phenylpyruvate + L-Glutamate (R00694, EC 2.6.1.1, 2.6.1.57, 2.6.1.9). Catalysed by aspartate aminotransferase: TQ38_015865; histidinol-phosphate aminotransferase: TQ38_014595; aromatic-amino-acid transaminase: TQ38_012910.
- D-Phenylalanine => Phenylpyruvate. D-Phenylalanine + H2O + Quinone <=> Phenylpyruvate + Ammonia + Hydroquinone (R01374, EC 1.4.5.1). Catalysed by D-amino-acid dehydrogenase: TQ38_005390, TQ38_024775.
- Phenylpyruvate => 2-Hydroxyphenylacetate. Phenylpyruvate + Oxygen <=> 2-Hydroxyphenylacetate + CO2 (R01372, EC 1.13.11.27). Catalysed by 4-hydroxyphenylpyruvate dioxygenase: hppD (TQ38_014175).
- Phenylacetaldehyde <=> Phenylacetic acid. Phenylacetaldehyde + NAD+ + H2O <=> Phenylacetic acid + NADH + H+ (R02536, EC 1.2.1.39). Catalysed by phenylacetaldehyde dehydrogenase: TQ38_020535, TQ38_023455, TQ38_023485, TQ38_024470.
- 2-Phenylacetamide => Phenylacetic acid. 2-Phenylacetamide + H2O <=> Phenylacetic acid + Ammonia (R02540, EC 3.5.1.4). Catalysed by amidase: TQ38_006240, TQ38_023110.
- Phenethylamine <=> Phenylacetaldehyde. Phenethylamine + Oxygen + H2O <=> Phenylacetaldehyde + Ammonia + Hydrogen peroxide (R02613, EC 1.4.3.4). Catalysed by monoamine oxidase: TQ38_020790, TQ38_023440.
- L-Phenylalanine => L-Tyrosine. Tetrahydrobiopterin + L-Phenylalanine + Oxygen <=> Dihydrobiopterin + L-Tyrosine + H2O (R01795, EC 1.14.16.1). Catalysed by phenylalanine-4-hydroxylase: TQ38_014180.
- Phenylethyl alcohol <=> Phenylacetaldehyde. Phenylethyl alcohol + NAD+ <=> Phenylacetaldehyde + NADH + H+ (R02611, EC 1.1.1.90). Catalysed by aryl-alcohol dehydrogenase: TQ38_024485.
